One subsystem of AGORA2 Campylobacter coli 1148, a genome-scale metabolic model of Campylobacter coli 1148, version 2.01: 15 reactions and 6 genes.

1. 8-amino-7-oxononanoate synthase, EC 2.3.1.47
   L-alanine + H+ + Pimeloyl-CoA ⇌ 8-Amino-7-oxononanoate + CO2 + CoA  (cytosol)
   MetaNetX MNXR733

2. adenosylmethionine-8-amino-7-oxononanoate transaminase, EC 2.6.1.62
   8-Amino-7-oxononanoate + S-Adenosyl-L-methionine ⇌ S-Adenosyl-4-methylthio-2-oxobutanoate + 7,8-Diaminononanoate  (cytosol)
   Genes: 887292.3.1269.peg
   MetaNetX MNXR700

3. dethiobiotin synthase, EC 6.3.3.3
   ATP + CO2 + 7,8-Diaminononanoate → ADP + Dethiobiotin + 3 H+ + phosphate  (cytosol)
   Genes: 887292.3.1270.peg
   MetaNetX MNXR1455

4. Biotin synthase, EC 2.8.1.6
   S-Adenosyl-L-methionine + Dethiobiotin + Sulfur → Biotin + 5-Deoxyadenosine + H+ + L-methionine  (cytosol)
   Genes: 887292.3.296.peg
   MetaNetX MNXR81823

5. biotin-carboxyl-carrier-protein:carbon-dioxide ligase (ADP-forming)
   Holocarboxylase (biotin covalent bound to Lys residue of apoC) + ATP + Bicarbonate → ADP + Carboxybiotin-carboxyl-carrier protein + H+ + phosphate  (cytosol)
   Genes: unknown genes and CCO25_RS02180 and CCO25_RS02185

6. Malonyl-CoA methyltransferase BioC, EC 2.1.1.197
   S-Adenosyl-L-methionine + Malonyl-CoA → S-Adenosyl-L-homocysteine + Malonyl-CoA methyl ester  (cytosol)

7. Malonyl-CoA condensation catalyzed by FabH
   H+ + Malonyl-[acyl-carrier protein] + Malonyl-CoA methyl ester → 3-ketoglutaryl-ACP methyl ester + CO2 + CoA  (cytosol)

8. 3-ketoacyl-ACP-reductase (FabG)
   3-ketoglutaryl-ACP methyl ester + H+ + NADPH → 3-hydroxyglutaryl-ACP methyl ester + NADP+  (cytosol)

9. 3-hydroxyacyl-ACP-dehydratase (FabZ)
   3-hydroxyglutaryl-ACP methyl ester → Enoylglutaryl-ACP methyl ester + H2O  (cytosol)

10. Enoyl-ACP-reductase (FabI)
   Enoylglutaryl-ACP methyl ester + H+ + NADPH → Glutaryl-ACP methyl ester + NADP+  (cytosol)

11. Glutaryl-ACP condensation catalyzed by FabB or FabF
   Glutaryl-ACP methyl ester + H+ + Malonyl-[acyl-carrier protein] → 3-ketopimeloyl-ACP methyl ester + acyl carrier protein + CO2  (cytosol)

12. 3-ketoacyl-ACP-reductase (FabG)
   3-ketopimeloyl-ACP methyl ester + H+ + NADPH → 3-hydroxypimeloyl-ACP methyl ester + NADP+  (cytosol)

13. 3-hydroxyacyl-ACP-dehydratase (FabZ)
   3-hydroxypimeloyl-ACP methyl ester → Enoylpimeloyl-ACP methyl ester + H2O  (cytosol)

14. Enoyl-ACP-reductase (FabI)
   Enoylpimeloyl-ACP methyl ester + H+ + NADPH → NADP+ + Pimeloyl-ACP methyl ester  (cytosol)

15. Cleavage of ester from pimeloyl-ACP methyl ester (BioH), EC 3.1.1.85
   H2O + Pimeloyl-ACP methyl ester → H+ + methanol + Pimeloyl-ACP  (cytosol)
   Genes: 887292.3.1267_7.peg

Subsystem: Biotin metabolism